One subsystem of Gut microbiome atlas model msp_0772, a genome-scale metabolic model of Clostridiales bacterium 1 7 47FAA  & VE202-28 (metagenomic species pangenome msp_0772): 7 reactions.
The model file names no subsystems; reactions are grouped by the subsystem or pathway that their identifiers have in BiGG, VMH, KEGG or MetaCyc, so a group may be only a fragment of its pathway.

reaction | equation | compartment | EC | gene rule | PMID
sn-Glycero-3-phosphocholine glycerophosphohydrolase | H2O + Glycerophosphocholine => Glycerol-3-phosphate + Choline | cytosol | 3.1.4.2, 3.1.4.46 | - | -
sn-Glycerol-3-phosphate:(acceptor) 2-oxidoreductase | FAD + Glycerol-3-phosphate <=> Glycerone-phosphate + FADH2 | cytosol | 1.1.99.5 | - | -
CDPdiacylglycerol:sn-glycerol-3-phosphate 3-phosphatidyltransferase | Glycerol-3-phosphate + CDP-diacylglycerol => CMP + Phosphatidylglycerophosphate | cytosol | 2.7.8.5 | - | -
sn-Glycero-3-phosphoethanolamine glycerophosphohydrolase | H2O + Glycerophosphoethanolamine => Glycerol-3-phosphate + Aminoethanol | cytosol | 3.1.4.2, 3.1.4.46 | - | -
CTP:choline-phosphate cytidylyltransferase | CTP + Phosphocholine <=> PPi + CDPcholine | cytosol | 2.7.7.15 | - | -
Phsophatidyl-L-serine carboxy-lyase | H+ + ps_BS => CO2 + Phosphatidylethanolamine | cytosol | 4.1.1.65 | - | -
cardiolipin synthase | 2 Phosphatidylglycerol <=> Glycerol + Cardiolipin | cytosol | 2.7.8.- | - | -

Subsystem: Glycerophospholipid metabolism